Model Exported from COBRA Toolbox (hongzhonglu/yeast_GEM_multi_omics_analysis): Transport [c, e]
Organism: Saccharomyces cerevisiae S288C
200 reactions and 90 genes.

1. ATPase, cytosolic
   ATP + H2O -> ADP + H+ + phosphate  (cytoplasm)
   Genes: (PMP1 [YCR024C-A] and PMP2 [YEL017C-A] and PMA1 [YGL008C]) or (PMP1 [YCR024C-A] and PMP2 [YEL017C-A] and PMA2 [YPL036W]) or YND1 [YER005W]

2. (R)-mevalonate transport
   (R)-mevalonate (s_0029) <-> (R)-mevalonate (s_0028)  (cytoplasm)
   Genes: AQR1 [YNL065W] or JEN1 [YKL217W]

3. (R,R)-butanediol transport
   (R,R)-2,3-butanediol (s_0035) <-> (R,R)-2,3-butanediol (s_0036)  (cytoplasm)

4. 2-methylbutyl transport
   2-methylbutyl acetate (s_0172) -> 2-methylbutyl acetate (s_0173)  (cytoplasm)

5. 4-aminobutyrate transport
   gamma-aminobutyrate (s_0736) + H+ (s_0796) -> gamma-aminobutyrate (s_0734) + H+ (s_0794)  (cytoplasm)
   Genes: UGA4 [YDL210W] or PUT4 [YOR348C]

6. 5-formyltetrahydrofolic acid transport
   5-formyltetrahydrofolic acid (s_0320) <-> 5-formyltetrahydrofolic acid (s_0319)  (cytoplasm)

7. acetic ester transport
   ethyl acetate (s_0685) -> ethyl acetate (s_0686)  (cytoplasm)

8. adenosine transport
   adenosine (s_0387) + H+ (s_0796) -> adenosine (s_0386) + H+ (s_0794)  (cytoplasm)
   Genes: FUN26 [YAL022C]

9. ammonia transport
   ammonium (s_0420) <-> ammonium (s_0419)  (cytoplasm)
   Genes: ATO3 [YDR384C] or MEP1 [YGR121C] or MEP2 [YNL142W] or MEP3 [YPR138C]

10. cytidine transport
   cytidine (s_0544) + H+ (s_0796) -> cytidine (s_0543) + H+ (s_0794)  (cytoplasm)
   Genes: FUN26 [YAL022C]

11. cytosine transport
   cytosine (s_0546) + H+ (s_0796) -> cytosine (s_0545) + H+ (s_0794)  (cytoplasm)
   Genes: FCY2 [YER056C] or FCY21 [YER060W] or FCY22 [YER060W-A] or TPN1 [YGL186C]

12. D-fructose transport
   D-fructose (s_0554) -> D-fructose (s_0553)  (cytoplasm)
   Genes: HXT15 [YDL245C] or HXT7 [YDR342C] or HXT6 [YDR343C] or HXT3 [YDR345C] or HXT13 [YEL069C] or HXT10 [YFL011W] or HXT4 [YHR092C] or HXT1 [YHR094C] or HXT5 [YHR096C] or HXT8 [YJL214W] or HXT9 [YJL219W] or HXT16 [YJR158W] or HXT2 [YMR011W] or HXT17 [YNR072W] or HXT11 [YOL156W]
   Note: equation curated (Issue #332)

13. D-lactate transport
   (R)-lactate (s_0026) + H+ (s_0796) <-> (R)-lactate (s_0025) + H+ (s_0794)  (cytoplasm)
   Genes: JEN1 [YKL217W]

14. D-mannose transport
   D-mannose (s_0572) + H+ (s_0796) -> D-mannose (s_0571) + H+ (s_0794)  (cytoplasm)
   Genes: HXT15 [YDL245C] or HXT7 [YDR342C] or HXT1 [YHR094C] or HXT6 [YDR343C] or HXT3 [YDR345C] or HXT13 [YEL069C] or HXT10 [YFL011W] or HXT5 [YHR096C] or HXT8 [YJL214W] or HXT9 [YJL219W] or HXT16 [YJR158W] or HXT17 [YNR072W] or HXT11 [YOL156W]

15. folic acid transport
   folate (s_0720) <-> folate (s_0719)  (cytoplasm)

16. glucose transport
   D-glucose (s_0565) -> D-glucose (s_0563)  (cytoplasm)
   Genes: HXT15 [YDL245C] or MPH2 [YDL247W] or HXT7 [YDR342C] or HXT6 [YDR343C] or HXT3 [YDR345C] or STL1 [YDR536W] or HXT13 [YEL069C] or HXT10 [YFL011W] or HXT4 [YHR092C] or HXT1 [YHR094C] or HXT5 [YHR096C] or HXT8 [YJL214W] or HXT9 [YJL219W] or HXT16 [YJR158W] or MPH3 [YJR160C] or GAL2 [YLR081W] or HXT2 [YMR011W] or HXT17 [YNR072W] or HXT11 [YOL156W] or CIN10 [YDR387C]

17. glutathione transport
   glutathione (s_0751) -> glutathione (s_0750)  (cytoplasm)
   Genes: OPT1 [YJL212C]

18. glycerol transport
   glycerol (s_0766) + H+ (s_0796) -> glycerol (s_0765) + H+ (s_0794)  (cytoplasm)
   Genes: STL1 [YDR536W] or GUP1 [YGL084C] or GUP2 [YPL189W]

19. glycine transport
   H+ (s_0796) + L-glycine (s_1004) <-> H+ (s_0794) + L-glycine (s_1003)  (cytoplasm)
   Genes: AGP1 [YCL025C] or GAP1 [YKR039W] or TAT2 [YOL020W] or PUT4 [YOR348C] or DIP5 [YPL265W]

20. inositol transport
   H+ (s_0796) + myo-inositol (s_1154) -> H+ (s_0794) + myo-inositol (s_1153)  (cytoplasm)
   Genes: ITR1 [YDR497C] or ITR2 [YOL103W]

21. iron (II) transport
   iron(2+) (s_0925) -> iron(2+) (s_0924)  (cytoplasm)
   Genes: FET4 [YMR319C] or FET3 [YMR058W]

22. isoamyl acetate transport
   isoamyl acetate (s_0927) -> isoamyl acetate (s_0928)  (cytoplasm)

23. isobutyl acetate transport
   isobutyl acetate (s_0935) -> isobutyl acetate (s_0936)  (cytoplasm)

24. L-alanine transport
   H+ (s_0796) + L-alanine (s_0956) <-> H+ (s_0794) + L-alanine (s_0955)  (cytoplasm)
   Genes: AGP1 [YCL025C] or GAP1 [YKR039W] or PUT4 [YOR348C] or DIP5 [YPL265W]

25. L-arganine transport
   H+ (s_0796) + L-arginine (s_0966) <-> H+ (s_0794) + L-arginine (s_0965)  (cytoplasm)
   Genes: CAN1 [YEL063C] or GAP1 [YKR039W] or ALP1 [YNL270C]

26. L-asparagine transport
   H+ (s_0796) + L-asparagine (s_0970) <-> H+ (s_0794) + L-asparagine (s_0969)  (cytoplasm)
   Genes: AGP1 [YCL025C] or GNP1 [YDR508C] or GAP1 [YKR039W] or DIP5 [YPL265W]

27. L-aspartate transport
   H+ (s_0796) + L-aspartate (s_0974) <-> H+ (s_0794) + L-aspartate (s_0973)  (cytoplasm)
   Genes: AGP3 [YFL055W] or GAP1 [YKR039W] or DIP5 [YPL265W]

28. L-carnitine transport
   (R)-carnitine (s_0022) <-> (R)-carnitine (s_0021)  (cytoplasm)
   Genes: AGP2 [YBR132C]

29. L-cystine transport
   H+ (s_0796) + L-cysteine (s_0982) <-> H+ (s_0794) + L-cysteine (s_0981)  (cytoplasm)
   Genes: BAP2 [YBR068C] or TAT1 [YBR069C] or AGP1 [YCL025C] or BAP3 [YDR046C] or GNP1 [YDR508C] or GAP1 [YKR039W] or TAT2 [YOL020W]

30. L-glutamate transport
   H+ (s_0796) + L-glutamate (s_0992) <-> H+ (s_0794) + L-glutamate (s_0991)  (cytoplasm)
   Genes: AGP1 [YCL025C] or AGP3 [YFL055W] or GAP1 [YKR039W] or DIP5 [YPL265W]

31. L-glutamine transport
   H+ (s_0796) + L-glutamine (s_1000) <-> H+ (s_0794) + L-glutamine (s_0999)  (cytoplasm)
   Genes: AGP1 [YCL025C] or GNP1 [YDR508C] or GAP1 [YKR039W] or DIP5 [YPL265W]

32. L-isoleucine transport
   H+ (s_0796) + L-isoleucine (s_1017) <-> H+ (s_0794) + L-isoleucine (s_1016)  (cytoplasm)
   Genes: BAP2 [YBR068C] or TAT1 [YBR069C] or AGP1 [YCL025C] or BAP3 [YDR046C] or GAP1 [YKR039W]

33. L-lactate transport
   (S)-lactate (s_0064) + H+ (s_0796) -> (S)-lactate (s_0063) + H+ (s_0794)  (cytoplasm)
   Genes: JEN1 [YKL217W]

34. L-leucine transport
   H+ (s_0796) + L-leucine (s_1022) <-> H+ (s_0794) + L-leucine (s_1021)  (cytoplasm)
   Genes: BAP2 [YBR068C] or TAT1 [YBR069C] or AGP1 [YCL025C] or BAP3 [YDR046C] or GNP1 [YDR508C] or GAP1 [YKR039W]

35. L-lysine transport
   H+ (s_0796) + L-lysine (s_1026) <-> H+ (s_0794) + L-lysine (s_1025)  (cytoplasm)
   Genes: GAP1 [YKR039W] or LYP1 [YNL268W]

36. L-methionine transport
   H+ (s_0796) + L-methionine (s_1030) <-> H+ (s_0794) + L-methionine (s_1029)  (cytoplasm)
   Genes: BAP2 [YBR068C] or AGP1 [YCL025C] or BAP3 [YDR046C] or GNP1 [YDR508C] or MUP1 [YGR055W] or MUP3 [YHL036W] or GAP1 [YKR039W]

37. L-phenylalanine transport
   H+ (s_0796) + L-phenylalanine (s_1033) <-> H+ (s_0794) + L-phenylalanine (s_1032)  (cytoplasm)
   Genes: BAP2 [YBR068C] or AGP1 [YCL025C] or BAP3 [YDR046C] or GAP1 [YKR039W] or TAT2 [YOL020W]

38. L-proline transport
   H+ (s_0796) + L-proline (s_1036) <-> H+ (s_0794) + L-proline (s_1035)  (cytoplasm)
   Genes: GAP1 [YKR039W] or PUT4 [YOR348C]

39. L-serine transport
   H+ (s_0796) + L-serine (s_1041) <-> H+ (s_0794) + L-serine (s_1039)  (cytoplasm)
   Genes: AGP1 [YCL025C] or GNP1 [YDR508C] or AGP3 [YFL055W] or GAP1 [YKR039W] or DIP5 [YPL265W] or TMS1 [YDR105C]

40. L-threonine transport
   H+ (s_0796) + L-threonine (s_1046) <-> H+ (s_0794) + L-threonine (s_1045)  (cytoplasm)
   Genes: AGP1 [YCL025C] or GNP1 [YDR508C] or GAP1 [YKR039W]

41. L-tryptophan transport
   H+ (s_0796) + L-tryptophan (s_1049) <-> H+ (s_0794) + L-tryptophan (s_1048)  (cytoplasm)
   Genes: BAP2 [YBR068C] or TAT1 [YBR069C] or BAP3 [YDR046C] or GAP1 [YKR039W] or TAT2 [YOL020W]

42. L-tyrosine transport
   H+ (s_0796) + L-tyrosine (s_1052) <-> H+ (s_0794) + L-tyrosine (s_1051)  (cytoplasm)
   Genes: BAP2 [YBR068C] or TAT1 [YBR069C] or AGP1 [YCL025C] or BAP3 [YDR046C] or GAP1 [YKR039W] or TAT2 [YOL020W]

43. L-valine transport
   H+ (s_0796) + L-valine (s_1057) <-> H+ (s_0794) + L-valine (s_1056)  (cytoplasm)
   Genes: BAP2 [YBR068C] or TAT1 [YBR069C] or AGP1 [YCL025C] or BAP3 [YDR046C] or GAP1 [YKR039W]

44. phenethyl acetate transport
   phenethyl acetate (s_1316) -> phenethyl acetate (s_1317)  (cytoplasm)

45. phosphate transport
   H+ (s_0796) + phosphate (s_1324) <-> H+ (s_0794) + phosphate (s_1322)  (cytoplasm)
   Genes: PHO89 [YBR296C] or PHO87 [YCR037C] or PHO90 [YJL198W] or PHO84 [YML123C] or PHO91 [YNR013C]

46. potassium transport
   H+ (s_0796) + potassium (s_1374) <-> H+ (s_0794) + potassium (s_1373)  (cytoplasm)
   Genes: NHX1 [YDR456W] or TRK1 [YJL129C]

47. putrescine transport
   H+ (s_0794) + putrescine (s_1390) <-> H+ (s_0796) + putrescine (s_1389)  (cytoplasm)
   Genes: TPO1 [YLL028W] or TPO4 [YOR273C]

48. pyridoxine symport
   H+ (s_0796) + pyridoxine (s_1397) <-> H+ (s_0794) + pyridoxine (s_1396)  (cytoplasm)
   Genes: TPN1 [YGL186C]

49. pyruvate transport
   H+ (s_0796) + pyruvate (s_1400) <-> H+ (s_0794) + pyruvate (s_1399)  (cytoplasm)
   Genes: JEN1 [YKL217W]

50. sodium proton antiporter
   H+ (s_0796) + sodium (s_1437) <-> H+ (s_0794) + sodium (s_1438)  (cytoplasm)
   Genes: NHX1 [YDR456W] or NHA1 [YLR138W]

51. spermidine transport
   H+ (s_0794) + spermidine (s_1440) <-> H+ (s_0796) + spermidine (s_1439)  (cytoplasm)
   Genes: AGP2 [YBR132C] or DUR3 [YHL016C] or GAP1 [YKR039W] or TPO1 [YLL028W] or TPO4 [YOR273C] or SAM3 [YPL274W]

52. spermine transport
   H+ (s_0794) + spermine (s_1443) <-> H+ (s_0796) + spermine (s_1442)  (cytoplasm)
   Genes: TPO2 [YGR138C] or TPO1 [YLL028W] or TPO4 [YOR273C] or TPO3 [YPR156C]

53. sulfate uniport
   sulphate (s_1468) -> sulphate (s_1467)  (cytoplasm)
   Genes: SUL1 [YBR294W] or SUL2 [YLR092W]

54. taurine transport
   taurine (s_1471) <-> taurine (s_1472)  (cytoplasm)

55. water diffusion
   H2O (s_0805) <-> H2O (s_0803)  (cytoplasm)
   Genes: AQY2 [YLL052C] or AQY1 [YPR192W]

56. 2-isopropylmalate transport
   2-isopropylmalate (s_0162) <-> 2-isopropylmalate (s_0163)  (cytoplasm)

57. 2-methyl-1-butanol transport
   2-methylbutanol (s_0169) <-> 2-methylbutanol (s_0170)  (cytoplasm)

58. 2-methylbutanal transport
   2-methylbutanal (s_0166) <-> 2-methylbutanal (s_0167)  (cytoplasm)

59. 2-methylpropanal transport
   isobutyraldehyde (s_0937) <-> isobutyraldehyde (s_0938)  (cytoplasm)

60. 2-phenylethanol transport
   2-phenylethanol (s_0186) <-> 2-phenylethanol (s_0185)  (cytoplasm)

61. 3-methyl-oxopentanoate trasport
   (S)-3-methyl-2-oxopentanoate (s_0058) <-> (S)-3-methyl-2-oxopentanoate (s_0056)  (cytoplasm)

62. 3-methylbutanal transport
   3-methylbutanal (s_0234) <-> 3-methylbutanal (s_0235)  (cytoplasm)
   Note: MetaNetX ID curated (PR #220)

63. 4-aminobenzoate transport
   4-aminobenzoate (s_0271) <-> 4-aminobenzoate (s_0272)  (cytoplasm)

64. 7,8-diaminononanoate transport
   7,8-diaminononanoate (s_0342) <-> 7,8-diaminononanoate (s_0341)  (cytoplasm)

65. acetaldehyde transport
   acetaldehyde (s_0360) <-> acetaldehyde (s_0359)  (cytoplasm)

66. citrate transport
   citrate (s_0523) <-> citrate (s_0522)  (cytoplasm)

67. CO2 transport
   CO2 (s_0456) <-> CO2 (s_0458)  (cytoplasm)

68. D-glucosamine 6-phosphate uniport
   alpha-D-glucosamine 6-phosphate (s_0413) <-> alpha-D-glucosamine 6-phosphate (s_0412)  (cytoplasm)

69. deoxyadenosine transport
   2'-deoxyadenosine (s_0133) -> 2'-deoxyadenosine (s_0132)  (cytoplasm)

70. deoxycytidine transport
   deoxycytidine (s_0611) -> deoxycytidine (s_0610)  (cytoplasm)

71. deoxyguanosine transport
   2'-deoxyguanosine (s_0135) -> 2'-deoxyguanosine (s_0134)  (cytoplasm)

72. deoxyinosine transport
   2'-deoxyinosine (s_0137) -> 2'-deoxyinosine (s_0136)  (cytoplasm)

73. dTTP uniport
   dTTP (s_0651) <-> dTTP (s_0650)  (cytoplasm)

74. ethanol transport
   ethanol (s_0680) <-> ethanol (s_0681)  (cytoplasm)

75. myristate (n-C14:0) transport
   myristate (s_1163) <-> myristate (s_1161)  (cytoplasm)

76. formate transport
   formate (s_0723) <-> formate (s_0722)  (cytoplasm)
   Genes: AQR1 [YNL065W]

77. formate transport
   fumarate (s_0726) <-> fumarate (s_0725)  (cytoplasm)

78. glycoaldehyde transport
   glycolaldehyde (s_0776) <-> glycolaldehyde (s_0775)  (cytoplasm)

79. guanosine transport
   guanosine (s_0791) -> guanosine (s_0790)  (cytoplasm)

80. H+ diffusion
   H+ (s_0796) -> H+ (s_0794)  (cytoplasm)

81. hypoxanthine transport
   hypoxanthine (s_0844) <-> hypoxanthine (s_0843)  (cytoplasm)

82. indole-3-acetaldehyde transport
   indol-3-ylacetaldehyde (s_0850) <-> indol-3-ylacetaldehyde (s_0851)  (cytoplasm)

83. inosine transport
   inosine (s_0857) -> inosine (s_0856)  (cytoplasm)

84. isoamyl alcohol transport
   isoamylol (s_0929) <-> isoamylol (s_0930)  (cytoplasm)

85. isobutyl alcohol transport
   isobutanol (s_0932) <-> isobutanol (s_0933)  (cytoplasm)

86. L-arabinitol transport
   L-arabinitol (s_0962) <-> L-arabinitol (s_0961)  (cytoplasm)

87. L-homoserine transport
   L-homoserine (s_1015) <-> L-homoserine (s_1014)  (cytoplasm)

88. L-malate transport
   (S)-malate (s_0067) <-> (S)-malate (s_0066)  (cytoplasm)

89. alpha-ketoglutarate/malate transporter
   (S)-malate (s_0067) + 2-oxoglutarate (s_0180) <-> (S)-malate (s_0066) + 2-oxoglutarate (s_0181)  (cytoplasm)

90. 2-oxoglutarate transport
   2-oxoglutarate (s_0181) <-> 2-oxoglutarate (s_0180)  (cytoplasm)

91. L-sorbose transport
   L-sorbose (s_1044) <-> L-sorbose (s_1043)  (cytoplasm)
   Genes: HXT15 [YDL245C] or HXT7 [YDR342C] or HXT6 [YDR343C] or HXT3 [YDR345C] or HXT13 [YEL069C] or HXT10 [YFL011W] or HXT4 [YHR092C] or HXT5 [YHR096C] or HXT8 [YJL214W] or HXT9 [YJL219W] or HXT16 [YJR158W] or HXT17 [YNR072W] or HXT11 [YOL156W]

92. NMN transport
   NMN (s_1225) -> NMN (s_1224)  (cytoplasm)

93. O2 transport
   oxygen (s_1277) <-> oxygen (s_1275)  (cytoplasm)

94. oxaloacetate transport
   oxaloacetate (s_1271) <-> oxaloacetate (s_1272)  (cytoplasm)

95. oxidized glutathione uniport
   glutathione disulfide (s_0755) -> glutathione disulfide (s_0754)  (cytoplasm)
   Genes: OPT1 [YJL212C]

96. PAP uniport
   adenosine 3',5'-bismonophosphate (s_0391) <-> adenosine 3',5'-bismonophosphate (s_0390)  (cytoplasm)

97. phenylacetaldehyde transport
   phenylacetaldehyde (s_1318) <-> phenylacetaldehyde (s_1319)  (cytoplasm)

98. succinate transport
   succinate (s_1459) <-> succinate (s_1458)  (cytoplasm)

99. thymidine transport
   thymidine (s_1494) <-> thymidine (s_1493)  (cytoplasm)

100. tryptophol transport
   tryptophol (s_1529) <-> tryptophol (s_1530)  (cytoplasm)

101. xanthine transport
   9H-xanthine (s_0358) <-> 9H-xanthine (s_0357)  (cytoplasm)

102. xanthosine transport
   xanthosine (s_1564) -> xanthosine (s_1563)  (cytoplasm)

103. 14-demethyllanosterol transport
   14-demethyllanosterol (s_2766) <-> 14-demethyllanosterol (s_0122)  (cytoplasm)

104. ergosta-5,7,22,24(28)-tetraen-3beta-ol transport
   ergosta-5,7,22,24(28)-tetraen-3beta-ol (s_2768) <-> ergosta-5,7,22,24(28)-tetraen-3beta-ol (s_0662)  (cytoplasm)

105. octanoate (n-C8:0) transport
   octanoate (s_1250) <-> octanoate (s_1248)  (cytoplasm)

106. decanoate (n-C10:0) transport
   decanoate (s_0597) <-> decanoate (s_0595)  (cytoplasm)

107. Sodium transport ATPase 5 (EC 3.6.3.7)
   ATP + H2O + sodium -> ADP + H+ + phosphate + sodium  (cytoplasm)
   Genes: ENA5 [YDR038C] or ENA2 [YDR039C] or ENA1 [YDR040C]
   Note: added after new annotation (PR #142)

108. Protein PNS1 (pH nine-sensitive protein 1)
   choline (s_0512) <-> choline (s_0513)  (cytoplasm)
   Genes: PNS1 [YOR161C]
   Note: added after new annotation (PR #142)

109. glycerol 2-phosphate(2-) transport
   glycerol 2-phosphate(2-) (s_4063) <-> glycerol 2-phosphate(2-) (s_4062)  (cytoplasm)

110. L-Threonine phosphate transport in via proton symport
   H+ (s_0796) + O-phospho-L-threonine (s_4065) <-> H+ (s_0794) + O-phospho-L-threonine (s_4064)  (cytoplasm)

111. Guanosine transport via proton symport
   H+ (s_0796) + guanosine 2'-monophosphate (s_4067) <-> H+ (s_0794) + guanosine 2'-monophosphate (s_4066)  (cytoplasm)
   Note: added after the Biolog update (PR #149); guanosine 2'-monophosphate_P Source

112. Guanosine transport via proton symport(for 3'-GMP)
   H+ (s_0796) + 3'-GMP (s_4069) <-> H+ (s_0794) + 3'-GMP (s_4068)  (cytoplasm)
   Note: added after the Biolog update (PR #149); 3'-GMP_P Source

113. 2-Phosphoglycolate transport in/out via proton symport
   H+ (s_0796) + 2-phosphoglycolate (s_4070) <-> H+ (s_0794) + 2-phosphoglycolate (s_4071)  (cytoplasm)

114. cysteamine S-phosphate transport via proton symport
   cysteamine S-phosphate (s_4075) <-> cysteamine S-phosphate (s_4072)  (cytoplasm)
   Note: added after the Biolog update (PR #149); cysteamine S-phosphate_P Source

115. 2-aminobutyrate transport
   H+ (s_0796) + 2-aminobutanoate (s_4080) <-> H+ (s_0794) + 2-aminobutanoate (s_4079)  (cytoplasm)
   Note: added after the Biolog update (PR #149); 2-aminobutanoate_N Source

116. Uridine 2'-phosphate transport in via proton symport
   H+ (s_0796) + uridine 2'-phosphate (s_4082) <-> H+ (s_0794) + uridine 2'-phosphate (s_4081)  (cytoplasm)

117. 3'-UMP transport in via proton symport
   H+ (s_0796) + 3'-UMP (s_4084) <-> H+ (s_0794) + 3'-UMP (s_4083)  (cytoplasm)

118. N-phosphocreatine transport
   H+ (s_0796) + N-phosphocreatine (s_4090) <-> H+ (s_0794) + N-phosphocreatine (s_4088)  (cytoplasm)
   Note: added after the Biolog update (PR #149); N-phosphocreatine_P Source

119. creatinine transport
   H+ (s_0796) + creatinine (s_4091) <-> H+ (s_0794) + creatinine (s_4089)  (cytoplasm)
   Note: added after the Biolog update (PR #149); N-phosphocreatine_P Source

120. L-arginine phosphate transport in/out via proton symport
   H+ (s_0796) + N(omega)-phospho-L-arginine (s_4093) <-> H+ (s_0794) + N(omega)-phospho-L-arginine (s_4092)  (cytoplasm)

121. Tripolyphosphate transport in via proton symport
   H+ (s_0796) + triphosphate (s_4099) <-> H+ (s_0794) + triphosphate (s_4098)  (cytoplasm)

122. Cytidine- 2'- Monophosphate transport in via proton symport
   H+ (s_0796) + cytidine 2'-phosphate (s_4101) <-> H+ (s_0794) + cytidine 2'-phosphate (s_4100)  (cytoplasm)

123. 2',3'-Cyclic UMP transport in via proton symport
   H+ (s_0796) + 2',3'-cyclic UMP (s_4103) <-> H+ (s_0794) + 2',3'-cyclic UMP (s_4102)  (cytoplasm)

124. 3-Sulfino-L-alanine transport via proton antiport
   H+ (s_0796) + 3-sulfino-L-alanine (s_4105) <-> H+ (s_0794) + 3-sulfino-L-alanine (s_4104)  (cytoplasm)

125. 3AMP transport via diffusion (extracellular to periplasm)
   3'-AMP (s_4107) <-> 3'-AMP (s_4106)  (cytoplasm)

126. Palatinose transport in via proton symport
   H+ (s_0796) + 6-O-alpha-D-glucopyranosyl-D-fructofuranose (s_4109) <-> H+ (s_0794) + 6-O-alpha-D-glucopyranosyl-D-fructofuranose (s_4108)  (cytoplasm)

127. Acetylcysteine transport via proton symport
   H+ (s_0796) + N-acetyl-L-cysteine (s_4111) <-> H+ (s_0794) + N-acetyl-L-cysteine (s_4110)  (cytoplasm)

128. etrathionate transport via diffusion
   tetrathionate (s_4114) <-> tetrathionate (s_4112)  (cytoplasm)

129. 5-Dehydro-D-gluconate transport via proton symport
   H+ (s_0796) + 5-dehydro-D-gluconate (s_4118) <-> H+ (s_0794) + 5-dehydro-D-gluconate (s_4117)  (cytoplasm)

130. 2',3'-Cyclic CMP transport in via proton symport
   H+ (s_0796) + 2',3'-cyclic CMP (s_4127) <-> H+ (s_0794) + 2',3'-cyclic CMP (s_4126)  (cytoplasm)

131. Methanol diffusion
   methanol (s_4123) -> methanol (s_4124)  (cytoplasm)

132. alpha-Methyl-D-glucoside transport via proton symport
   H+ (s_0796) + methyl alpha-D-glucopyranoside (s_4125) <-> H+ (s_0794) + methyl alpha-D-glucopyranoside (s_4122)  (cytoplasm)

133. D-tagatose uptake via diffusion
   D-tagatose (s_4130) <-> D-tagatose (s_4128)  (cytoplasm)
   Genes: HXT15 [YDL245C] or HXT7 [YDR342C] or HXT6 [YDR343C] or HXT3 [YDR345C] or HXT13 [YEL069C] or HXT10 [YFL011W] or HXT4 [YHR092C] or HXT1 [YHR094C] or HXT5 [YHR096C] or HXT8 [YJL214W] or HXT9 [YJL219W] or HXT16 [YJR158W] or HXT2 [YMR011W] or HXT17 [YNR072W] or HXT11 [YOL156W]
   Note: added after the Biolog update (PR #149); D-tagatose_C Source

134. glycerol 1-phosphate transport
   glycerol 1-phosphate (s_4049) <-> glycerol 1-phosphate (s_4048)  (cytoplasm)
   Note: added after the Biolog update (PR #149); glycerol 1-phosphate_P Source

135. D-O-Phosphoserine transport in/out via proton symport
   H+ (s_0796) + O-phosphonatooxy-D-serine(2-) (s_4078) <-> H+ (s_0794) + O-phosphonatooxy-D-serine(2-) (s_4077)  (cytoplasm)

136. L-Cysteate transport via proton symport
   H+ (s_0796) + L-cysteate (s_4139) <-> H+ (s_0794) + L-cysteate (s_4138)  (cytoplasm)

137. 2-Hydroxyethanesulfonate transport via proton symport
   H+ (s_0796) + 2-hydroxyethane-1-sulfonate (s_4116) <-> H+ (s_0794) + 2-hydroxyethane-1-sulfonate (s_4115)  (cytoplasm)

138. 3-Oxalomalate transport via proton symport
   H+ (s_0796) + 3-oxalomalate(3-) (s_4137) <-> H+ (s_0794) + 3-oxalomalate(3-) (s_4136)  (cytoplasm)

139. N-Acetylmethionine transport via proton symport
   H+ (s_0796) + N(alpha)-acetyl-L-methionine (s_4135) <-> H+ (s_0794) + N(alpha)-acetyl-L-methionine (s_4134)  (cytoplasm)

140. Phosphotyrosine transport via proton symport
   H+ (s_0796) + O(4)-phospho-L-tyrosine (s_4097) <-> H+ (s_0794) + O(4)-phospho-L-tyrosine (s_4096)  (cytoplasm)

141. thymidine 3-monophosphate transport
   thymidine 3'-monophosphate (s_4045) <-> thymidine 3'-monophosphate (s_4044)  (cytoplasm)
   Note: added after the Biolog update (PR #149); thymidine 3'-monophosphate_P Source

142. thymidine 5-monophosphate transport
   thymidine 5'-monophosphate (s_4047) <-> thymidine 5'-monophosphate (s_4046)  (cytoplasm)
   Note: added after the Biolog update (PR #149); thymidine 5'-monophosphate_P Source

143. 23cGMP transport via diffusion (extracellular to periplasm)
   2',3'-cyclic GMP (s_4095) <-> 2',3'-cyclic GMP (s_4094)  (cytoplasm)

144. D-Glycerate 2-phosphate transport in/out via proton symport
   H+ (s_0796) + 2-phospho-D-glyceric acid (s_4141) <-> 2-phospho-D-glyceric acid (s_0188) + H+ (s_0794)  (cytoplasm)

145. 3-Phospho-D-glycerate transport in/out via proton symport
   H+ (s_0796) + 3-phosphonato-D-glycerate(3-) (s_4142) <-> 3-phosphonato-D-glycerate(3-) (s_0260) + H+ (s_0794)  (cytoplasm)

146. D-glucose 1-phosphate transport via diffusion
   D-glucose 1-phosphate (s_4145) <-> D-glucose 1-phosphate (s_0567)  (cytoplasm)

147. carbamoyl phosphate nuclear transport via diffusion
   carbamoyl phosphate (s_4146) <-> carbamoyl phosphate (s_0455)  (cytoplasm)

148. O-Phospho-L-serine transport in via proton symport
   H+ (s_0796) + 3-phospho-serine (s_4147) <-> 3-phospho-serine (s_0259) + H+ (s_0794)  (cytoplasm)

149. GMP transport via proton symport
   H+ (s_0796) + GMP (s_4148) <-> GMP (s_0782) + H+ (s_0794)  (cytoplasm)

150. myo-inositol phosphate transport via diffusion (extracellular to periplasm)
   myo-inositol hexakisphosphate (s_4149) <-> myo-inositol hexakisphosphate (s_1158)  (cytoplasm)

151. D-glucose 6-phosphate transport
   D-glucose 6-phosphate (s_4150) <-> D-glucose 6-phosphate (s_0568)  (cytoplasm)

152. UMP transport
   UMP (s_4151) <-> UMP (s_1545)  (cytoplasm)

153. Phosphoenolpyruvate transport in via proton symport
   H+ (s_0796) + phosphoenolpyruvate (s_4152) <-> H+ (s_0794) + phosphoenolpyruvate (s_1360)  (cytoplasm)

154. Mannose 6-phosphate transport via diffusion (extracellular to periplasm)
   D-mannose 6-phosphate (s_4153) <-> D-mannose 6-phosphate (s_0574)  (cytoplasm)

155. O-Phosphoryl-Ethanolamine transport in via proton symport
   H+ (s_0796) + O-phosphoethanolamine (s_4154) <-> H+ (s_0794) + O-phosphoethanolamine (s_1239)  (cytoplasm)
   Genes: DNF2 [YDR093W]

156. 6-Phospho-D-gluconate transport in/out via proton symport
   H+ (s_0796) + 6-phospho-D-gluconate (s_4155) <-> 6-phospho-D-gluconate (s_0340) + H+ (s_0794)  (cytoplasm)

157. MAN1P transport in/out via proton symport
   H+ (s_0796) + D-mannose 1-phosphate (s_4156) <-> D-mannose 1-phosphate (s_0573) + H+ (s_0794)  (cytoplasm)

158. Pyrophosphate transport in via proton symport
   2 H+ (s_0796) + diphosphate (s_4157) <-> diphosphate (s_0633) + 2 H+ (s_0794)  (cytoplasm)

159. Choline phosphate intracellular transport
   choline phosphate (s_4158) <-> choline phosphate (s_0514)  (cytoplasm)
   Note: added after the Biolog update (PR #149); choline phosphate_P Source

160. thiosulfate transport
   thiosulfate (s_4159) <-> thiosulfate (s_4113)  (cytoplasm)

161. AMP transport in/out via proton symport
   H+ (s_0796) + AMP (s_4160) <-> AMP (s_0423) + H+ (s_0794)  (cytoplasm)

162. 23cAMP transport via diffusion (extracellular to periplasm)
   2',3'-cyclic AMP (s_4161) <-> 2',3'-cyclic AMP (s_0131)  (cytoplasm)

163. Adenosine- 2'-Monophosphate transport in via proton symport
   H+ (s_0796) + adenosine 2'-phosphate (s_4162) <-> adenosine 2'-phosphate (s_0389) + H+ (s_0794)  (cytoplasm)

164. CMP transport in/out via proton symport
   H+ (s_0796) + CMP (s_4163) <-> CMP (s_0526) + H+ (s_0794)  (cytoplasm)

165. D-glucosamine transport via diffusion (extracellular to periplasm)
   D-Glucosamine (s_4164) <-> D-Glucosamine (s_3953)  (cytoplasm)

166. Dihydroxyacetone transport via facilitated diffusion
   glycerone (s_4167) <-> glycerone (s_0771)  (cytoplasm)

167. N-acetyl-L-glutamate transport
   N-acetyl-L-glutamate (s_4172) <-> N-acetyl-L-glutamate (s_4173)  (cytoplasm)
   Note: added after the Biolog update (PR #149); N-acetyl-L-glutamate_N Source

168. Lipoamide transport via proton symport
   H+ (s_0796) + lipoamide (s_4174) <-> H+ (s_0794) + lipoamide (s_4175)  (cytoplasm)

169. L-methionine S-oxide transport via diffusion (extracellular)
   L-Methionine S-oxide (s_4176) <-> L-Methionine S-oxide (s_3837)  (cytoplasm)

170. Cysteamine transport via proton antiport
   H+ (s_0796) + cysteamine (s_4074) <-> H+ (s_0794) + cysteamine (s_4073)  (cytoplasm)

171. Ca(2+) transport
   H+ (s_0796) + Ca(2+) (s_4199) <-> H+ (s_0794) + Ca(2+) (s_3880)  (cytoplasm)
   Genes: SMF1 [YOL122C]
   Note: added for BiomassUpdate (PR #174)

172. chloride transport
   chloride (s_4200) <-> chloride (s_3778)  (cytoplasm)
   Genes: BOR1 [YNL275W]
   Note: added for BiomassUpdate (PR #174)

173. Cu2(+) transport
   H+ (s_0796) + Cu2(+) (s_4201) <-> H+ (s_0794) + Cu2(+) (s_4019)  (cytoplasm)
   Genes: SMF1 [YOL122C]
   Note: added for BiomassUpdate (PR #174)

174. Mn(2+) transport
   H+ (s_0796) + Mn(2+) (s_4202) <-> H+ (s_0794) + Mn(2+) (s_3801)  (cytoplasm)
   Genes: ALR1 [YOL130W]
   Note: added for BiomassUpdate (PR #174)

175. Zn(2+) transport
   H+ (s_0796) + Zn(2+) (s_4203) <-> H+ (s_0794) + Zn(2+) (s_3822)  (cytoplasm)
   Genes: ZRT1 [YGL255W] or ZRT2 [YLR130C]
   Note: added for BiomassUpdate (PR #174)

176. Mg(2+) transport
   H+ (s_0796) + Mg(2+) (s_4204) <-> H+ (s_0794) + Mg(2+) (s_4013)  (cytoplasm)
   Genes: HIP1 [YGR191W] or ALR1 [YOL130W]
   Note: added for BiomassUpdate (PR #174)

177. ethyl hexanoate transport
   ethyl hexanoate (s_4221) <-> ethyl hexanoate (s_4226)  (cytoplasm)
   Note: added for FA ester pathways (PR #190)

178. ethyl octanoate transport
   ethyl octanoate (s_4222) <-> ethyl octanoate (s_4227)  (cytoplasm)
   Note: added for FA ester pathways (PR #190)

179. ethyl butanoate transport
   ethyl butanoate (s_4223) <-> ethyl butanoate (s_4228)  (cytoplasm)
   Note: added for FA ester pathways (PR #190)

180. hexyl acetate transport
   hexyl acetate (s_4224) -> hexyl acetate (s_4229)  (cytoplasm)
   Note: added for FA ester pathways (PR #190)

181. ethyl decanoate transport
   ethyl decanoate (s_4225) -> ethyl decanoate (s_4230)  (cytoplasm)
   Note: added for FA ester pathways (PR #190)

182. propanal transport, cytosol
   propanal (s_4232) <-> propanal (s_4236)  (cytoplasm)
   Note: added for FA ester pathways (PR #190)

183. 1-propyl alcohol transport, cytosol
   propanol (s_4233) <-> propanol (s_4237)  (cytoplasm)
   Note: added for FA ester pathways (PR #190)

184. methional transport, cytosol
   methional (s_4238) <-> methional (s_4242)  (cytoplasm)
   Note: added for FA ester pathways (PR #190)

185. methionol transport, cytosol
   methionol (s_4239) <-> methionol (s_4243)  (cytoplasm)
   Note: added for FA ester pathways (PR #190)

186. (4-hydroxyphenyl)acetaldehyde transport, cytosol
   (4-hydroxyphenyl)acetaldehyde (s_4244) <-> (4-hydroxyphenyl)acetaldehyde (s_4248)  (cytoplasm)
   Note: added for FA ester pathways (PR #190)

187. tyrosol transport, cytosol
   tyrosol (s_4245) <-> tyrosol (s_4249)  (cytoplasm)
   Note: added for FA ester pathways (PR #190)

188. tyrosyl acetate transport
   tyrosyl acetate (s_4254) -> tyrosyl acetate (s_4255)  (cytoplasm)
   Note: added for FA ester pathways (PR #190)

189. methionyl acetate transport
   methionyl acetate (s_4256) -> methionyl acetate (s_4257)  (cytoplasm)
   Note: added for FA ester pathways (PR #190)

190. propyl acetate transport
   propyl acetate (s_4258) -> propyl acetate (s_4259)  (cytoplasm)
   Note: added for FA ester pathways (PR #190)

191. ethyl propionate transport
   ethyl propionate (s_4261) -> ethyl propionate (s_4262)  (cytoplasm)
   Genes: AQR1 [YNL065W] or JEN1 [YKL217W]
   Note: added for FA ester pathways (PR #190)

192. ethyl-(2S)-lactate transport
   ethyl (2S)-lactate (s_4271) <-> ethyl (2S)-lactate (s_4270)  (cytoplasm)
   Note: Volatile esters and polyphosphate curation (PR #337)

193. ethyl-(2R)-lactate transport
   ethyl (2R)-lactate (s_4273) <-> ethyl (2R)-lactate (s_4272)  (cytoplasm)
   Note: Volatile esters and polyphosphate curation (PR #337)

194. diethyl-succinate transport
   diethyl succinate (s_4274) <-> diethyl succinate (s_4275)  (cytoplasm)
   Note: Volatile esters and polyphosphate curation (PR #337)

195. monoethyl-succinate transport
   monoethyl succinate (s_4276) <-> monoethyl succinate (s_4277)  (cytoplasm)
   Note: Volatile esters and polyphosphate curation (PR #337)

196. ethyl-benzoate transport
   ethyl benzoate (s_4278) <-> ethyl benzoate (s_4279)  (cytoplasm)
   Note: Volatile esters and polyphosphate curation (PR #337)

197. ethyl-pyruvate transport
   ethyl pyruvate (s_4280) <-> ethyl pyruvate (s_4281)  (cytoplasm)
   Note: Volatile esters and polyphosphate curation (PR #337)

198. benzyl-acetate transport
   benzyl acetate (s_4288) <-> benzyl acetate (s_4289)  (cytoplasm)
   Note: Volatile esters and polyphosphate curation (PR #337)

199. ethyl-isobutyrate transport
   ethyl isobutyrate (s_4286) <-> ethyl isobutyrate (s_4287)  (cytoplasm)
   Note: Volatile esters and polyphosphate curation (PR #337)

200. ethyl-2-methylbutyrate transport
   ethyl 2-methylbutyrate (s_4283) <-> ethyl 2-methylbutyrate (s_4284)  (cytoplasm)
   Note: Volatile esters and polyphosphate curation (PR #337)

Genes: PMP1, PMP2, PMA1, PMA2, YND1, AQR1, JEN1, UGA4, PUT4, FUN26, ATO3, MEP1, MEP2, MEP3, FCY2, FCY21, FCY22, TPN1, HXT15, HXT7, HXT6, HXT3, HXT13, HXT10, HXT4, HXT1, HXT5, HXT8, HXT9, HXT16, HXT2, HXT17, HXT11, MPH2, STL1, MPH3, GAL2, CIN10, OPT1, GUP1, GUP2, AGP1, GAP1, TAT2, DIP5, ITR1, ITR2, FET4, FET3, CAN1, ALP1, GNP1, AGP3, AGP2, BAP2, TAT1, BAP3, LYP1, MUP1, MUP3, TMS1, PHO89, PHO87, PHO90, PHO84, PHO91, NHX1, TRK1, TPO1, TPO4, NHA1, DUR3, SAM3, TPO2, TPO3, SUL1, SUL2, AQY2, AQY1, ENA5, ENA2, ENA1, PNS1, DNF2, SMF1, BOR1, ALR1, ZRT1, ZRT2, HIP1